Cobalamin transport and metabolism - Chryseobacterium sp. JV274
KEGG pathway chrj04980
Organism: Chryseobacterium sp. JV274 (Prokaryotes > Bacteria > Bacteroidota > Chryseobacterium)
The steps and any description are KEGG's general ones. This genome's genes are matched to them by orthology.
Class: Organismal Systems > Digestive system

[Interactions and regulation (reference wiring, genes placed by orthology)]
yvqK activates Cob(II)alamin by binding.
Cobamide coenzyme activates yliK/CHRYMOREF3P_0714 [MUT].
Cobamide coenzyme binds argK.
argK binds yliK/CHRYMOREF3P_0714 [MUT].

[Genes]
yvqK (CHRYMOREF3P_1843): Corrinoid adenosyltransferase [K00798; EC 2.5.1.17]
argK (CHRYMOREF3P_2664): GTPase ArgK [K07588; EC 3.6.5.-]
CHRYMOREF3P_0714: Methylmalonyl-CoA mutase [K01847; EC 5.4.99.2]
yliK (CHRYMOREF3P_2674): methylmalonyl-CoA mutase [K01847; EC 5.4.99.2]
